Cardiolipin Biosynthesis CL(16:0/14:0/16:0/16:1(9Z)) (SMP0280035)

Organism: Mus musculus
Category: Metabolite Pathway / Metabolic

Summary:
Cardiolipin (CL) is an important component of the inner mitochondrial membrane where it constitutes about 20% of the total lipid composition. It is essential for the optimal function of numerous enzymes that are involved in mitochondrial energy metabolism (Wikipedia). Cardiolipin biosynthesis occurs mainly in the mitochondria, but there also exists an alternative synthesis route for CDP-diacylglycerol that takes place in the endoplasmic reticulum. This second route may supplement this pathway. All membrane-localized enzymes are coloured dark green in the image. First, dihydroxyacetone phosphate (or glycerone phosphate) from glycolysis is used by the cytosolic enzyme glycerol-3-phosphate dehydrogenase [NAD(+)] to synthesize sn-glycerol 3-phosphate. Second, the mitochondrial outer membrane enzyme glycerol-3-phosphate acyltransferase esterifies an acyl-group to the sn-1 position of sn-glycerol 3-phosphate to form 1-acyl-sn-glycerol 3-phosphate (lysophosphatidic acid or LPA). Third, the enzyme 1-acyl-sn-glycerol-3-phosphate acyltransferase converts LPA into phosphatidic acid (PA or 1,2-diacyl-sn-glycerol 3-phosphate) by esterifying an acyl-group to the sn-2 position of the glycerol backbone. PA is then transferred to the inner mitochondrial membrane to continue cardiolipin synthesis. Fourth, magnesium-dependent phosphatidate cytidylyltransferase catalyzes the conversion of PA into CDP-diacylglycerol. Fifth, CDP-diacylglycerol--glycerol-3-phosphate 3-phosphatidyltransferase synthesizes phosphatidylglycerophosphate (PGP). Sixth, phosphatidylglycerophosphatase and protein-tyrosine phosphatase dephosphorylates PGP to form phosphatidylglycerol (PG). Last, cardiolipin synthase catalyzes the synthesis of cardiolipin by transferring a phosphatidyl group from a second CDP-diacylglycerol to PG. It requires a divalent metal cation cofactor.

References:
PMID 3027100, PMID 3755721, PMID 3015943, PMID 1721057, PMID 16682971, PMID 16141072